Path2Models BMID000000141543: Retinol metabolism
Organism: Pelodictyon luteolum (strain DSM 273)
1 reaction and 1 gene.
The model assigns no subsystems; reactions are grouped by the KEGG pathway of their KEGG reaction, so a group may be only a fragment of its pathway. Arrows are two-way because the pipeline did not curate directions.

- H2O + all-trans-retinyl palmitate <=> H(+) + palmitate + all-trans-retinol in the intracellular. retinyl-palmitate palmitohydrolase (EC 3.1.1.-, 3.1.1.1, 3.1.1.13, 3.1.1.21, 3.1.1.3, 3.1.1.64), encoded by MetaCyc_GHDM_327_MONOMER. KEGG R02368.